A KEGG organism pathway
Organism: Kaistella jeonii (Prokaryotes > Bacteria > Bacteroidota > Kaistella)
Projected from a reference pathway through KEGG orthologs, so not all of it need apply to this organism.

Reaction sequence 1:
(1) L-Glutamate => L-Glutamyl-tRNA(Glu). tRNA(Glu) + L-Glutamate + ATP <=> L-Glutamyl-tRNA(Glu) + Diphosphate + AMP (R05578, EC 6.1.1.17, 6.1.1.24). Catalysed by glutamyl-tRNA synthetase: gltX (NCTC13459_01475).
(2) L-Glutamyl-tRNA(Glu) => (S)-4-Amino-5-oxopentanoate. L-Glutamyl-tRNA(Glu) + NADPH + H+ <=> (S)-4-Amino-5-oxopentanoate + tRNA(Glu) + NADP+ (R04109, EC 1.2.1.70). Catalysed by glutamyl-tRNA reductase: hemA (NCTC13459_02116).
(3) (S)-4-Amino-5-oxopentanoate => 5-Aminolevulinate. 5-Aminolevulinate <=> (S)-4-Amino-5-oxopentanoate (R02272, EC 5.4.3.8). Catalysed by glutamate-1-semialdehyde 2,1-aminomutase: hemL (NCTC13459_01363).
(4) 5-Aminolevulinate => Porphobilinogen. 2 5-Aminolevulinate <=> Porphobilinogen + 2 H2O (R00036, EC 4.2.1.24). Catalysed by porphobilinogen synthase: hemB (NCTC13459_02806).
(5) Porphobilinogen => Hydroxymethylbilane. 4 Porphobilinogen + H2O <=> Hydroxymethylbilane + 4 Ammonia (R00084, EC 2.5.1.61). Catalysed by hydroxymethylbilane synthase: hemC (NCTC13459_02117).
(6) Hydroxymethylbilane => Uroporphyrinogen III. Hydroxymethylbilane <=> Uroporphyrinogen III + H2O (R03165, EC 4.2.1.75). Catalysed by uroporphyrinogen-III synthase: NCTC13459_01916, NCTC13459_02118.
(7) Uroporphyrinogen III => Coproporphyrinogen III. Uroporphyrinogen III <=> Coproporphyrinogen III + 4 CO2 (R03197, EC 4.1.1.37). Catalysed by uroporphyrinogen decarboxylase: hemE (NCTC13459_02119).
(8) Coproporphyrinogen III => Protoporphyrinogen IX. Coproporphyrinogen III + 2 S-Adenosyl-L-methionine <=> Protoporphyrinogen IX + 2 CO2 + 2 L-Methionine + 2 5'-Deoxyadenosine (R06895, EC 1.3.98.3). Catalysed by oxygen-independent coproporphyrinogen III oxidase: hemN_1 (NCTC13459_00084).
(9) Protoporphyrinogen IX => Protoporphyrin. Protoporphyrinogen IX + 3 Acceptor <=> Protoporphyrin + 3 Reduced acceptor (R12605, EC 1.3.99.-). Catalysed by protoporphyrinogen IX oxidase: NCTC13459_00184.
(10) Protoporphyrin => Heme. Protoporphyrin + Fe2+ <=> Heme + 2 H+ (R00310, EC 4.98.1.1). Catalysed by protoporphyrin/coproporphyrin ferrochelatase: hemH (NCTC13459_02612).

Reaction sequence 2:
(1) UMP <=> UDP. ATP + UMP <=> ADP + UDP (R00158, EC 2.7.4.22). Catalysed by uridylate kinase: pyrH (NCTC13459_00699).
(2) UDP <=> UTP. ATP + UDP <=> ADP + UTP (R00156, EC 2.7.4.6). Catalysed by nucleoside-diphosphate kinase: ndk (NCTC13459_00623).
(3) UTP => CTP. ATP + UTP + Ammonia <=> ADP + Orthophosphate + CTP (R00571, EC 6.3.4.2). Catalysed by CTP synthase: pyrG (NCTC13459_02459). Alternatively: ATP + UTP + L-Glutamine + H2O <=> ADP + Orthophosphate + CTP + L-Glutamate (R00573, EC 6.3.4.2). Catalysed by CTP synthase: pyrG.
(4) CTP <=> CDP. ATP + CDP <=> ADP + CTP (R00570, EC 2.7.4.6). Catalysed by nucleoside-diphosphate kinase: ndk.

Reaction sequence 3:
(1) L-Aspartate => Iminoaspartate. L-Aspartate + Oxygen <=> Iminoaspartate + Hydrogen peroxide (R00481, EC 1.4.3.16). Catalysed by L-aspartate oxidase: nadB (NCTC13459_01845).
(2) Iminoaspartate => Quinolinate. Quinolinate + 2 H2O + Orthophosphate <=> Iminoaspartate + Glycerone phosphate (R04292, EC 2.5.1.72). Catalysed by quinolinate synthase: nadA (NCTC13459_02634).
(3) Quinolinate => Nicotinate D-ribonucleotide. Nicotinate D-ribonucleotide + Diphosphate + CO2 <=> Quinolinate + 5-Phospho-alpha-D-ribose 1-diphosphate (R03348, EC 2.4.2.19). Catalysed by nicotinate-nucleotide pyrophosphorylase (carboxylating): nadC (NCTC13459_01847).
(4) Nicotinate D-ribonucleotide => Deamino-NAD+. ATP + Nicotinate D-ribonucleotide <=> Diphosphate + Deamino-NAD+ (R03005, EC 2.7.7.18). Catalysed by nicotinate-nucleotide adenylyltransferase: nadD (NCTC13459_01728).
(5) Deamino-NAD+ => NAD+. ATP + Deamino-NAD+ + Ammonia <=> AMP + Diphosphate + NAD+ (R00189, EC 6.3.1.5). Catalysed by NAD+ synthase: nadE (NCTC13459_01303).

Reaction sequence 4:
(1) Pantothenate => D-4'-Phosphopantothenate. ATP + Pantothenate <=> ADP + D-4'-Phosphopantothenate (R03018, EC 2.7.1.33). Catalysed by type III pantothenate kinase: coaX (NCTC13459_02104).
(2) D-4'-Phosphopantothenate => (R)-4'-Phosphopantothenoyl-L-cysteine. CTP + D-4'-Phosphopantothenate + L-Cysteine <=> CMP + Diphosphate + (R)-4'-Phosphopantothenoyl-L-cysteine (R04231, EC 6.3.2.5). Catalysed by phosphopantothenoylcysteine decarboxylase / phosphopantothenate---cysteine ligase: coaBC (NCTC13459_02230).
(3) (R)-4'-Phosphopantothenoyl-L-cysteine => Pantetheine 4'-phosphate. (R)-4'-Phosphopantothenoyl-L-cysteine <=> Pantetheine 4'-phosphate + CO2 (R03269, EC 4.1.1.36). Catalysed by phosphopantothenoylcysteine decarboxylase / phosphopantothenate---cysteine ligase: coaBC.
(4) Pantetheine 4'-phosphate => Dephospho-CoA. ATP + Pantetheine 4'-phosphate <=> Diphosphate + Dephospho-CoA (R03035, EC 2.7.7.3). Catalysed by pantetheine-phosphate adenylyltransferase: coaD (NCTC13459_01517).
(5) Dephospho-CoA => CoA. ATP + Dephospho-CoA <=> ADP + CoA (R00130, EC 2.7.1.24). Catalysed by dephospho-CoA kinase: coaE (NCTC13459_01528).

Reaction sequence 5:
(1) IMP => N6-(1,2-Dicarboxyethyl)-AMP. GTP + IMP + L-Aspartate <=> GDP + Orthophosphate + N6-(1,2-Dicarboxyethyl)-AMP (R01135, EC 6.3.4.4). Catalysed by adenylosuccinate synthase: purA (NCTC13459_00126).
(2) N6-(1,2-Dicarboxyethyl)-AMP => AMP. N6-(1,2-Dicarboxyethyl)-AMP <=> Fumarate + AMP (R01083, EC 4.3.2.2). Catalysed by adenylosuccinate lyase: purB (NCTC13459_00163).
(3) AMP => ADP. ATP + AMP <=> 2 ADP (R00127, EC 2.7.4.3). Catalysed by adenylate kinase: adk (NCTC13459_00124).
(4) ADP => ATP. ATP + NDP <=> ADP + Nucleoside triphosphate (R00331, EC 2.7.4.6). Catalysed by nucleoside-diphosphate kinase: ndk.

Reaction sequence 6:
(1) Tetrahydrofolate => 5,10-Methylenetetrahydrofolate. 5,10-Methylenetetrahydrofolate + Glycine + H2O <=> Tetrahydrofolate + L-Serine (R00945, EC 2.1.2.1). Catalysed by glycine hydroxymethyltransferase: glyA2 (NCTC13459_02648).
(2) 5,10-Methylenetetrahydrofolate <=> 5,10-Methenyltetrahydrofolate. 5,10-Methylenetetrahydrofolate + NADP+ <=> 5,10-Methenyltetrahydrofolate + NADPH (R01220, EC 1.5.1.5). Catalysed by methylenetetrahydrofolate dehydrogenase (NADP+) / methenyltetrahydrofolate cyclohydrolase: folD (NCTC13459_02289).
(3) 5,10-Methenyltetrahydrofolate <=> 10-Formyltetrahydrofolate. 5,10-Methenyltetrahydrofolate + H2O <=> 10-Formyltetrahydrofolate + H+ (R01655, EC 3.5.4.9). Catalysed by methylenetetrahydrofolate dehydrogenase (NADP+) / methenyltetrahydrofolate cyclohydrolase: folD.
(4) 10-Formyltetrahydrofolate => Tetrahydrofolate. Tetrahydrofolate + Formate + ATP <=> ADP + Orthophosphate + 10-Formyltetrahydrofolate (R00943, EC 6.3.4.3). Catalysed by formate--tetrahydrofolate ligase: fhs (NCTC13459_01211).

Reaction sequence 7:
(1) Octanoyl-[acp] => [Lipoyl-carrier protein E2]-N6-octanoyl-L-lysine. Octanoyl-[acp] + Lipoyl-carrier protein E2 <=> [Lipoyl-carrier protein E2]-N6-octanoyl-L-lysine + Acyl-carrier protein (R12427, EC 2.3.1.181). Catalysed by lipoyl(octanoyl) transferase: lipB (NCTC13459_00849).
(2) [Lipoyl-carrier protein E2]-N6-octanoyl-L-lysine => Enzyme N6-(dihydrolipoyl)lysine. [Lipoyl-carrier protein E2]-N6-octanoyl-L-lysine + [Fe-S] cluster scaffold protein carrying a [4Fe-4S]2+ cluster + 2 S-Adenosyl-L-methionine + 2 Reduced [2Fe-2S] ferredoxin + 8 H+ <=> Enzyme N6-(dihydrolipoyl)lysine + [Fe-S] cluster scaffold protein + 2 Hydrogen sulfide + 4 Fe2+ + 2 L-Methionine + 2 5'-Deoxyadenosine + 2 Oxidized [2Fe-2S] ferredoxin (R12423, EC 2.8.1.8). Catalysed by lipoyl synthase: lipA (NCTC13459_02852).
(3) From the substrate of step 1: Octanoyl-[acp] => [Glycine cleavage system H]-N6-octanoyl-L-lysine. Octanoyl-[acp] + Glycine cleavage system H <=> [Glycine cleavage system H]-N6-octanoyl-L-lysine + Acyl-carrier protein (R12428, EC 2.3.1.181). Catalysed by lipoyl(octanoyl) transferase: lipB.
(4) [Glycine cleavage system H]-N6-octanoyl-L-lysine => Dihydrolipoylprotein. [Glycine cleavage system H]-N6-octanoyl-L-lysine + [Fe-S] cluster scaffold protein carrying a [4Fe-4S]2+ cluster + 2 S-Adenosyl-L-methionine + 2 Reduced [2Fe-2S] ferredoxin + 8 H+ <=> Dihydrolipoylprotein + [Fe-S] cluster scaffold protein + 2 Hydrogen sulfide + 4 Fe2+ + 2 L-Methionine + 2 5'-Deoxyadenosine + 2 Oxidized [2Fe-2S] ferredoxin (R12424, EC 2.8.1.8). Catalysed by lipoyl synthase: lipA.

Reaction sequence 8 (genes listed for only part of it):
(1) GTP => 2,5-Diamino-6-(5-phospho-D-ribosylamino)pyrimidin-4(3H)-one. GTP + 4 H2O <=> Formate + 2,5-Diamino-6-(5-phospho-D-ribosylamino)pyrimidin-4(3H)-one + 2 Orthophosphate (R00425, EC 3.5.4.25). Catalysed by GTP cyclohydrolase II: ribA (NCTC13459_02408); 3,4-dihydroxy 2-butanone 4-phosphate synthase / GTP cyclohydrolase II: ribBA (NCTC13459_02630).
(2) 2,5-Diamino-6-(5-phospho-D-ribosylamino)pyrimidin-4(3H)-one => 5-Amino-6-(5'-phosphoribosylamino)uracil. 2,5-Diamino-6-(5-phospho-D-ribosylamino)pyrimidin-4(3H)-one + H2O <=> 5-Amino-6-(5'-phosphoribosylamino)uracil + Ammonia (R03459, EC 3.5.4.26). Catalysed by diaminohydroxyphosphoribosylaminopyrimidine deaminase / 5-amino-6-(5-phosphoribosylamino)uracil reductase: ribD (NCTC13459_01079).
(3) 5-Amino-6-(5'-phosphoribosylamino)uracil => 5-Amino-6-(5'-phospho-D-ribitylamino)uracil. 5-Amino-6-(5'-phospho-D-ribitylamino)uracil + NADP+ <=> 5-Amino-6-(5'-phosphoribosylamino)uracil + NADPH + H+ (R03458, EC 1.1.1.193). Catalysed by diaminohydroxyphosphoribosylaminopyrimidine deaminase / 5-amino-6-(5-phosphoribosylamino)uracil reductase: ribD.
(4) 5-Amino-6-(5'-phospho-D-ribitylamino)uracil => 5-Amino-6-(1-D-ribitylamino)uracil. Reaction R07280. No gene is listed for this step.
(5) New starting compound: D-Ribulose 5-phosphate => L-3,4-Dihydroxybutan-2-one 4-phosphate. D-Ribulose 5-phosphate <=> L-3,4-Dihydroxybutan-2-one 4-phosphate + Formate (R07281, EC 4.1.99.12). Catalysed by 3,4-dihydroxy 2-butanone 4-phosphate synthase / GTP cyclohydrolase II: ribBA.
(6) 5-Amino-6-(1-D-ribitylamino)uracil + L-3,4-Dihydroxybutan-2-one 4-phosphate => 6,7-Dimethyl-8-(D-ribityl)lumazine. 5-Amino-6-(1-D-ribitylamino)uracil + L-3,4-Dihydroxybutan-2-one 4-phosphate <=> 6,7-Dimethyl-8-(D-ribityl)lumazine + 2 H2O + Orthophosphate (R04457, EC 2.5.1.78). Catalysed by 6,7-dimethyl-8-ribityllumazine synthase: ribH (NCTC13459_01900).
(7) 6,7-Dimethyl-8-(D-ribityl)lumazine => Riboflavin. 2 6,7-Dimethyl-8-(D-ribityl)lumazine <=> Riboflavin + 5-Amino-6-(1-D-ribitylamino)uracil (R00066, EC 2.5.1.9). Catalysed by riboflavin synthase: ribE (NCTC13459_01486).
(8) Riboflavin => FMN. ATP + Riboflavin <=> ADP + FMN (R00549, EC 2.7.1.26). Catalysed by riboflavin kinase / FMN adenylyltransferase: ribF (NCTC13459_00695).
(9) FMN => FAD. ATP + FMN <=> Diphosphate + FAD (R00161, EC 2.7.7.2). Catalysed by riboflavin kinase / FMN adenylyltransferase: ribF.

Reaction sequence 9 (genes listed for only part of it):
(1) Malonyl-[acyl-carrier protein] => Malonyl-[acp] methyl ester. Reaction R09543. No gene is listed for this step.
(2) Malonyl-[acp] methyl ester => 3-Ketoglutaryl-[acp] methyl ester. Malonyl-[acp] methyl ester + Malonyl-[acyl-carrier protein] <=> 3-Ketoglutaryl-[acp] methyl ester + CO2 + Acyl-carrier protein (R10115, EC 2.3.1.179, 2.3.1.41). Catalysed by 3-oxoacyl-[acyl-carrier-protein] synthase I: fabB (NCTC13459_00414); 3-oxoacyl-[acyl-carrier-protein] synthase II: fabF (NCTC13459_02478).
(3) 3-Ketoglutaryl-[acp] methyl ester => 3-Hydroxyglutaryl-[acp] methyl ester. 3-Ketoglutaryl-[acp] methyl ester + NADPH + H+ <=> 3-Hydroxyglutaryl-[acp] methyl ester + NADP+ (R10116, EC 1.1.1.100). Catalysed by 3-oxoacyl-[acyl-carrier protein] reductase: fabG_2 (NCTC13459_00875), fabG_3 (NCTC13459_01816), fabG_4 (NCTC13459_02064).
(4) 3-Hydroxyglutaryl-[acp] methyl ester => Enoylglutaryl-[acp] methyl ester. 3-Hydroxyglutaryl-[acp] methyl ester <=> Enoylglutaryl-[acp] methyl ester + H2O (R10117, EC 4.2.1.59). Catalysed by 3-hydroxyacyl-[acyl-carrier-protein] dehydratase: fabZ (NCTC13459_00415).
(5) Enoylglutaryl-[acp] methyl ester => Glutaryl-[acp] methyl ester. Enoylglutaryl-[acp] methyl ester + NADPH + H+ <=> Glutaryl-[acp] methyl ester + NADP+ (R10118, EC 1.3.1.10). Catalysed by enoyl-[acyl-carrier protein] reductase I: fabI (NCTC13459_01892).
(6) Glutaryl-[acp] methyl ester => 3-Ketopimeloyl-[acp] methyl ester. Glutaryl-[acp] methyl ester + Malonyl-[acyl-carrier protein] <=> 3-Ketopimeloyl-[acp] methyl ester + CO2 + Acyl-carrier protein (R10119, EC 2.3.1.179, 2.3.1.41). Catalysed by 3-oxoacyl-[acyl-carrier-protein] synthase I: fabB; 3-oxoacyl-[acyl-carrier-protein] synthase II: fabF.
(7) 3-Ketopimeloyl-[acp] methyl ester => 3-Hydroxypimeloyl-[acp] methyl ester. 3-Ketopimeloyl-[acp] methyl ester + NADPH + H+ <=> 3-Hydroxypimeloyl-[acp] methyl ester + NADP+ (R10120, EC 1.1.1.100). Catalysed by 3-oxoacyl-[acyl-carrier protein] reductase: fabG_2, fabG_3, fabG_4.
(8) 3-Hydroxypimeloyl-[acp] methyl ester => Enoylpimeloyl-[acp] methyl ester. 3-Hydroxypimeloyl-[acp] methyl ester <=> Enoylpimeloyl-[acp] methyl ester + H2O (R10121, EC 4.2.1.59). Catalysed by 3-hydroxyacyl-[acyl-carrier-protein] dehydratase: fabZ.
(9) Enoylpimeloyl-[acp] methyl ester => Pimeloyl-[acyl-carrier protein] methyl ester. Enoylpimeloyl-[acp] methyl ester + NADPH + H+ <=> Pimeloyl-[acyl-carrier protein] methyl ester + NADP+ (R10122, EC 1.3.1.10). Catalysed by enoyl-[acyl-carrier protein] reductase I: fabI.
(10) Pimeloyl-[acyl-carrier protein] methyl ester => Pimeloyl-[acyl-carrier protein]. Reaction R09725. No gene is listed for this step.

Reaction sequence 10 (genes listed for only part of it):
(1) Chorismate <=> Isochorismate. Reaction R01717. No gene is listed for this step.
(2) Isochorismate => 2-Succinyl-5-enolpyruvyl-6-hydroxy-3-cyclohexene-1-carboxylate. Isochorismate + 2-Oxoglutarate <=> 2-Succinyl-5-enolpyruvyl-6-hydroxy-3-cyclohexene-1-carboxylate + CO2 (R08165, EC 2.2.1.9). Catalysed by 2-succinyl-5-enolpyruvyl-6-hydroxy-3-cyclohexene-1-carboxylate synthase: menD (NCTC13459_01943).
(3) 2-Succinyl-5-enolpyruvyl-6-hydroxy-3-cyclohexene-1-carboxylate => (1R,6R)-6-Hydroxy-2-succinylcyclohexa-2,4-diene-1-carboxylate. Reaction R08166. No gene is listed for this step.
(4) (1R,6R)-6-Hydroxy-2-succinylcyclohexa-2,4-diene-1-carboxylate => 2-Succinylbenzoate. 2-Succinylbenzoate + H2O <=> (1R,6R)-6-Hydroxy-2-succinylcyclohexa-2,4-diene-1-carboxylate (R04031, EC 4.2.1.113). Catalysed by o-succinylbenzoate synthase: ykfB (NCTC13459_02770).
(5) 2-Succinylbenzoate => 2-Succinylbenzoyl-CoA. ATP + 2-Succinylbenzoate + CoA <=> AMP + Diphosphate + 2-Succinylbenzoyl-CoA (R04030, EC 6.2.1.26). Catalysed by o-succinylbenzoate---CoA ligase: menE (NCTC13459_02450).
(6) 2-Succinylbenzoyl-CoA => 1,4-Dihydroxy-2-naphthoyl-CoA. 2-Succinylbenzoyl-CoA <=> 1,4-Dihydroxy-2-naphthoyl-CoA + H2O (R07263, EC 4.1.3.36). Catalysed by naphthoate synthase: menB (NCTC13459_00784).
(7) 1,4-Dihydroxy-2-naphthoyl-CoA => 1,4-Dihydroxy-2-naphthoate. 1,4-Dihydroxy-2-naphthoyl-CoA + H2O <=> 1,4-Dihydroxy-2-naphthoate + CoA (R07262, EC 3.1.2.28). Catalysed by 1,4-dihydroxy-2-naphthoyl-CoA hydrolase: ydiI (NCTC13459_01283).
(8) 1,4-Dihydroxy-2-naphthoate + all-trans-Polyprenyl diphosphate => Demethylmenaquinol. all-trans-Polyprenyl diphosphate + 1,4-Dihydroxy-2-naphthoate <=> Demethylmenaquinol + Diphosphate + CO2 (R10757, EC 2.5.1.74). Catalysed by 1,4-dihydroxy-2-naphthoate polyprenyltransferase: menA (NCTC13459_00783).
(9) Demethylmenaquinol => Menaquinol. Demethylmenaquinol + S-Adenosyl-L-methionine <=> Menaquinol + S-Adenosyl-L-homocysteine (R09736, EC 2.1.1.163). Catalysed by demethylmenaquinone methyltransferase / 2-methoxy-6-polyprenyl-1,4-benzoquinol methylase: ubiE_2 (NCTC13459_03096).

Reaction sequence 11 (genes listed for only part of it):
(1) GTP => 2,5-Diamino-6-(5-phospho-D-ribosylamino)pyrimidin-4(3H)-one. Reaction R00425 (ribA, ribBA), as in step 1 of reaction sequence 8.
(2) 2,5-Diamino-6-(5-phospho-D-ribosylamino)pyrimidin-4(3H)-one => Dihydroneopterin phosphate. Reaction R11072. No gene is listed for this step.
(3) Dihydroneopterin phosphate => 7,8-Dihydroneopterin. Reaction R04621. No gene is listed for this step.
(4) 7,8-Dihydroneopterin => 6-(Hydroxymethyl)-7,8-dihydropterin. 7,8-Dihydroneopterin <=> Glycolaldehyde + 6-(Hydroxymethyl)-7,8-dihydropterin (R03504, EC 4.1.2.25). Catalysed by 7,8-dihydroneopterin aldolase/epimerase/oxygenase: folB (NCTC13459_02632); dihydroneopterin aldolase / 2-amino-4-hydroxy-6-hydroxymethyldihydropteridine diphosphokinase: sulD (NCTC13459_01260).
(5) 6-(Hydroxymethyl)-7,8-dihydropterin => 6-Hydroxymethyl-7,8-dihydropterin diphosphate. ATP + 6-(Hydroxymethyl)-7,8-dihydropterin <=> AMP + 6-Hydroxymethyl-7,8-dihydropterin diphosphate (R03503, EC 2.7.6.3). Catalysed by 2-amino-4-hydroxy-6-hydroxymethyldihydropteridine diphosphokinase: folK (NCTC13459_01496); dihydroneopterin aldolase / 2-amino-4-hydroxy-6-hydroxymethyldihydropteridine diphosphokinase: sulD.
(6) From the product of step 4: 6-(Hydroxymethyl)-7,8-dihydropterin => Dihydropteroate. 6-(Hydroxymethyl)-7,8-dihydropterin + 4-Aminobenzoate <=> Dihydropteroate + H2O (R03066, EC 2.5.1.15). Catalysed by dihydropteroate synthase: folP (NCTC13459_00803).
(7) From the product of step 5: 6-Hydroxymethyl-7,8-dihydropterin diphosphate => Dihydropteroate. 6-Hydroxymethyl-7,8-dihydropterin diphosphate + 4-Aminobenzoate <=> Diphosphate + Dihydropteroate (R03067, EC 2.5.1.15). Catalysed by dihydropteroate synthase: folP.
(8) Dihydropteroate => Dihydrofolate. ATP + Dihydropteroate + L-Glutamate <=> ADP + Orthophosphate + Dihydrofolate (R02237, EC 6.3.2.12, 6.3.2.17). Catalysed by dihydrofolate synthase / folylpolyglutamate synthase: fgs (NCTC13459_02188).
(9) Dihydrofolate <=> Tetrahydrofolate. Tetrahydrofolate + NAD+ <=> Dihydrofolate + NADH + H+ (R00936, EC 1.5.1.3). Catalysed by dihydrofolate reductase: dhfrIII (NCTC13459_01514). Alternatively: Tetrahydrofolate + NADP+ <=> Dihydrofolate + NADPH + H+ (R00939, EC 1.5.1.3). Catalysed by dihydrofolate reductase: dhfrIII.

Reaction sequence 12 (genes listed for only part of it):
(1) L-Valine <=> 3-Methyl-2-oxobutanoic acid. L-Valine + 2-Oxoglutarate <=> 3-Methyl-2-oxobutanoic acid + L-Glutamate (R01214, EC 2.6.1.42). Catalysed by branched-chain amino acid aminotransferase: ilvE (NCTC13459_00631).
(2) 3-Methyl-2-oxobutanoic acid => 2-Dehydropantoate. 5,10-Methylenetetrahydrofolate + 3-Methyl-2-oxobutanoic acid + H2O <=> Tetrahydrofolate + 2-Dehydropantoate (R01226, EC 2.1.2.11). Catalysed by 3-methyl-2-oxobutanoate hydroxymethyltransferase: panB (NCTC13459_02320).
(3) 2-Dehydropantoate => (R)-Pantoate. Reaction R02472. No gene is listed for this step.
(4) New starting compound: L-Aspartate => beta-Alanine. L-Aspartate <=> beta-Alanine + CO2 (R00489, EC 4.1.1.11). Catalysed by aspartate 1-decarboxylase: panD (NCTC13459_01138).
(5) (R)-Pantoate + beta-Alanine => Pantothenate. ATP + (R)-Pantoate + beta-Alanine <=> AMP + Diphosphate + Pantothenate (R02473, EC 6.3.2.1). Catalysed by pantoate--beta-alanine ligase: panC (NCTC13459_02918).

Further reactions:
  Thiamin monophosphate => Thiamin diphosphate. ATP + Thiamin monophosphate <=> ADP + Thiamin diphosphate (R00617, EC 2.7.4.16). Catalysed by thiamine-monophosphate kinase: thiL (NCTC13459_01932).
  2-Methoxy-6-all-trans-polyprenyl-1,4-benzoquinol => 5-Methoxy-2-methyl-3-(all-trans-polyprenyl)benzene-1,4-diol. S-Adenosyl-L-methionine + 2-Methoxy-6-all-trans-polyprenyl-1,4-benzoquinol <=> S-Adenosyl-L-homocysteine + 5-Methoxy-2-methyl-3-(all-trans-polyprenyl)benzene-1,4-diol (R09737, EC 2.1.1.201). Catalysed by demethylmenaquinone methyltransferase / 2-methoxy-6-polyprenyl-1,4-benzoquinol methylase: ubiE_2.
  Cob(II)yrinate a,c diamide => Adenosyl cobyrinate a,c diamide. 2 ATP + 2 Cob(II)yrinate a,c diamide + [Reduced NADPH---hemoprotein reductase] <=> 2 Triphosphate + 2 Adenosyl cobyrinate a,c diamide + [Oxidized NADPH---hemoprotein reductase] (R12184, EC 2.5.1.17). Catalysed by cob(I)alamin adenosyltransferase: yvqK (NCTC13459_02525).
  Coproporphyrin III => Fe-coproporphyrin III. Fe-coproporphyrin III + 2 H+ <=> Coproporphyrin III + Fe2+ (R11329, EC 4.99.1.9). Catalysed by protoporphyrin/coproporphyrin ferrochelatase: hemH.
  D-Fructose 6-phosphate => D-Mannose 6-phosphate. D-Mannose 6-phosphate <=> D-Fructose 6-phosphate (R00772, EC 5.3.1.8). Catalysed by mannose-6-phosphate isomerase: manC1_1 (NCTC13459_01476), gmuF (NCTC13459_02967).
  UDP-glucose => UDP-glucuronate. UDP-glucose + H2O + 2 NAD+ <=> UDP-glucuronate + 2 NADH + 2 H+ (R00286, EC 1.1.1.22). Catalysed by UDPglucose 6-dehydrogenase: tuaD_1 (NCTC13459_01800).
  2-Oxo-3-hydroxy-4-phosphobutanoate <=> O-Phospho-4-hydroxy-L-threonine. O-Phospho-4-hydroxy-L-threonine + 2-Oxoglutarate <=> 2-Oxo-3-hydroxy-4-phosphobutanoate + L-Glutamate (R05085, EC 2.6.1.52). Catalysed by phosphoserine aminotransferase: serC (NCTC13459_00465).
  3-Amino-2-oxopropyl phosphate => Pyridoxine phosphate. 3-Amino-2-oxopropyl phosphate + 1-Deoxy-D-xylulose 5-phosphate <=> Pyridoxine phosphate + Orthophosphate + 2 H2O (R05838, EC 2.6.99.2). Catalysed by pyridoxine 5-phosphate synthase: pdxJ (NCTC13459_02783).
  Pyridoxine phosphate => Pyridoxal phosphate. Pyridoxine phosphate + Oxygen <=> Hydrogen peroxide + Pyridoxal phosphate (R00278, EC 1.4.3.5). Catalysed by pyridoxamine 5'-phosphate oxidase: pdxH (NCTC13459_01140).
  Thiamine => Thiamin diphosphate. ATP + Thiamine <=> AMP + Thiamin diphosphate (R00619, EC 2.7.6.2). Catalysed by thiamine pyrophosphokinase: thiN (NCTC13459_02526).
  L-Glutamine => Carbamoyl phosphate. 2 ATP + L-Glutamine + HCO3- + H2O <=> 2 ADP + Orthophosphate + L-Glutamate + Carbamoyl phosphate (R00575, EC 6.3.5.5). Catalysed by carbamoyl-phosphate synthase large subunit: carB (NCTC13459_00431); carbamoyl-phosphate synthase small subunit: carA (NCTC13459_00430).
  Carbamoyl phosphate => N-Carbamoyl-L-aspartate. Carbamoyl phosphate + L-Aspartate <=> Orthophosphate + N-Carbamoyl-L-aspartate (R01397, EC 2.1.3.2). Catalysed by aspartate carbamoyltransferase catalytic subunit: pyrB (NCTC13459_00429).
  N-Carbamoyl-L-aspartate => (S)-Dihydroorotate. (S)-Dihydroorotate + H2O <=> N-Carbamoyl-L-aspartate (R01993, EC 3.5.2.3). Catalysed by dihydroorotase: pyrC (NCTC13459_02418).
  (S)-Dihydroorotate => Orotate. (S)-Dihydroorotate + Quinone <=> Orotate + Hydroquinone (R01868, EC 1.3.5.2). Catalysed by dihydroorotate dehydrogenase: pyrD (NCTC13459_02202).
  Orotate + 5-Phospho-alpha-D-ribose 1-diphosphate => Orotidine 5'-phosphate. Orotidine 5'-phosphate + Diphosphate <=> Orotate + 5-Phospho-alpha-D-ribose 1-diphosphate (R01870, EC 2.4.2.10). Catalysed by uridine monophosphate synthetase: pyrE (NCTC13459_01117).
  Orotidine 5'-phosphate => UMP. Orotidine 5'-phosphate <=> UMP + CO2 (R00965, EC 4.1.1.23). Catalysed by uridine monophosphate synthetase: pyrE.
  3-Aminopropanal => beta-Alanine. 3-Aminopropanal + NAD+ + H2O <=> beta-Alanine + NADH + H+ (R00904, EC 1.2.1.3). Catalysed by aldehyde dehydrogenase (NAD+): calB (NCTC13459_00161), aldA (NCTC13459_02815).
  Chorismate => 4-Amino-4-deoxychorismate. Chorismate + L-Glutamine <=> 4-Amino-4-deoxychorismate + L-Glutamate (R01716, EC 2.6.1.85). Catalysed by para-aminobenzoate synthetase component I: pabB (NCTC13459_01946).
  4-Amino-4-deoxychorismate => 4-Aminobenzoate. 4-Amino-4-deoxychorismate <=> 4-Aminobenzoate + Pyruvate (R05553, EC 4.1.3.38). Catalysed by 4-amino-4-deoxychorismate lyase: NCTC13459_01945.
  GTP => 7,8-Dihydroneopterin 3'-triphosphate. GTP + H2O <=> 7,8-Dihydroneopterin 3'-triphosphate + Formate (R00424, EC 3.5.4.16). Catalysed by GTP cyclohydrolase IA: folE (NCTC13459_02548).
  7,8-Dihydroneopterin 3'-triphosphate => 6-Pyruvoyltetrahydropterin. 7,8-Dihydroneopterin 3'-triphosphate <=> 6-Pyruvoyltetrahydropterin + Triphosphate (R04286, EC 4.2.3.12). Catalysed by 6-pyruvoyltetrahydropterin/6-carboxytetrahydropterin synthase: NCTC13459_01174.
  NAD+ => NADP+. ATP + NAD+ <=> ADP + NADP+ (R00104, EC 2.7.1.23). Catalysed by NAD+ kinase: ppnK (NCTC13459_01959).
  Dihydrofolate <=> Folate. Dihydrofolate + NAD+ <=> Folate + NADH + H+ (R02235, EC 1.5.1.3). Catalysed by dihydrofolate reductase: dhfrIII.
  Folate => Tetrahydrofolate. Tetrahydrofolate + 2 NAD+ <=> Folate + 2 NADH + 2 H+ (R00937, EC 1.5.1.3). Catalysed by dihydrofolate reductase: dhfrIII.
  Tetrahydrofolate <=> THF-L-glutamate. ATP + Tetrahydrofolate + L-Glutamate <=> ADP + Orthophosphate + THF-L-glutamate (R00942, EC 6.3.2.17). Catalysed by dihydrofolate synthase / folylpolyglutamate synthase: fgs.
  Folate => Tetrahydrofolate. Tetrahydrofolate + 2 NADP+ <=> Folate + 2 NADPH + 2 H+ (R00940, EC 1.5.1.3). Catalysed by dihydrofolate reductase: dhfrIII.
  Dihydrofolate <=> Folate. Dihydrofolate + NADP+ <=> Folate + NADPH + H+ (R02236, EC 1.5.1.3). Catalysed by dihydrofolate reductase: dhfrIII.
  UDP-glucuronate <=> UDP-D-galacturonate (R01385, EC 5.1.3.6). Catalysed by UDP-glucuronate 4-epimerase: rfbB_1 (NCTC13459_01972).
  Enzyme N6-(dihydrolipoyl)lysine <=> Enzyme N6-(lipoyl)lysine. Enzyme N6-(dihydrolipoyl)lysine + NAD+ <=> Enzyme N6-(lipoyl)lysine + NADH + H+ (R07618, EC 1.8.1.4). Catalysed by dihydrolipoyl dehydrogenase: lpd (NCTC13459_00459), NCTC13459_00971.
  L-Methionine => S-Adenosyl-L-methionine. Orthophosphate + Diphosphate + S-Adenosyl-L-methionine <=> ATP + L-Methionine + H2O (R00177, EC 2.5.1.6). Catalysed by S-adenosylmethionine synthetase: metK (NCTC13459_02359).
  Nicotinamide => Nicotinate. Nicotinamide + H2O <=> Nicotinate + Ammonia (R01268, EC 3.5.1.19). Catalysed by nicotinamidase/pyrazinamidase: NCTC13459_00754.
  Nicotinate => Nicotinate D-ribonucleotide. Nicotinate D-ribonucleotide + Diphosphate + ADP + Orthophosphate <=> Nicotinate + 5-Phospho-alpha-D-ribose 1-diphosphate + ATP + H2O + H+ (R01724, EC 6.3.4.21). Catalysed by nicotinate phosphoribosyltransferase: pncB2 (NCTC13459_01641).
  Cob(I)alamin => Cobamide coenzyme. ATP + Cob(I)alamin <=> Triphosphate + Cobamide coenzyme (R01492, EC 2.5.1.17). Catalysed by cob(I)alamin adenosyltransferase: yvqK.
  Biopterin => Tetrahydrobiopterin. Tetrahydrobiopterin + 2 NADP+ <=> Biopterin + 2 NADPH + 2 H+ (R01812, EC 1.5.1.33). Catalysed by pteridine reductase: folM (NCTC13459_01261).
  3-(4-Hydroxyphenyl)pyruvate => Homogentisate. 3-(4-Hydroxyphenyl)pyruvate + Oxygen <=> Homogentisate + CO2 (R02521, EC 1.13.11.27). Catalysed by 4-hydroxyphenylpyruvate dioxygenase: hpd (NCTC13459_02872).
  L-Cysteine => [Enzyme]-S-sulfanylcysteine. [Enzyme]-cysteine + L-Cysteine <=> [Enzyme]-S-sulfanylcysteine + L-Alanine (R07460, EC 2.8.1.7). Catalysed by cysteine desulfurase: iscS (NCTC13459_00145).
  Octanoic acid => [Lipoyl-carrier protein E2]-N6-octanoyl-L-lysine. ATP + Octanoic acid + Lipoyl-carrier protein E2 <=> [Lipoyl-carrier protein E2]-N6-octanoyl-L-lysine + AMP + Diphosphate (R12429, EC 6.3.1.20). Catalysed by lipoate---protein ligase: lplJ (NCTC13459_02698).
  Biopterin => 7,8-Dihydrobiopterin. 7,8-Dihydrobiopterin + NADP+ <=> Biopterin + NADPH + H+ (R12644, EC 1.5.1.33). Catalysed by pteridine reductase: folM.
  7,8-Dihydrobiopterin => Tetrahydrobiopterin. Tetrahydrobiopterin + NADP+ <=> 7,8-Dihydrobiopterin + NADPH + H+ (R11765, EC 1.5.1.3, 1.5.1.33). Catalysed by dihydrofolate reductase: dhfrIII; pteridine reductase: folM.
  THF-polyglutamate <=> THF-polyglutamate. ATP + THF-polyglutamate(n) + L-Glutamate <=> ADP + Orthophosphate + THF-polyglutamate(n+1) (R04241, EC 6.3.2.17). Catalysed by dihydrofolate synthase / folylpolyglutamate synthase: fgs.

The pathway described above: Biosynthesis of cofactors - Kaistella jeonii
KEGG pathway cjg01240
Class: Pathway map

Modules complete in this genome:
  Adenine ribonucleotide biosynthesis, IMP => ADP,ATP (M00049)
  Pyrimidine ribonucleotide biosynthesis, UMP => UDP/UTP,CDP/CTP (M00052)
  C1-unit interconversion, prokaryotes (M00140)
  NAD biosynthesis, aspartate => quinolinate => NAD (M00115)
  Coenzyme A biosynthesis, pantothenate => CoA (M00120)
  Heme biosynthesis, plants and bacteria, glutamate => heme (M00121)
  Lipoic acid biosynthesis, plants and bacteria, octanoyl-ACP => dihydrolipoyl-E2/H (M00881)
